Nitrogen metabolism in an organism or community that the file does not name
Subsystem of bin20.mdl (vicru93/Community-scale-metabolic-modelling-in-AD), a genome-scale metabolic model of an organism or community that the file does not name. It holds 3 reactions.
The model file names no subsystems; reactions are grouped by the subsystem or pathway that their identifiers have in BiGG, VMH, KEGG or MetaCyc, so a group may be only a fragment of its pathway.

reaction | equation | compartment | EC | gene rule | PMID
carbamate hydro-lyase | 2 H+ + Carbamate → CO2 + NH3 | cytosol | 3.5.1.110, 4.2.1.104 | - | -
carbonate hydro-lyase (carbon-dioxide-forming) | H2O + CO2 → H+ + H2CO3 | cytosol | 4.2.1.1 | - | -
nitrite Reductase (Ubiquinole-8, periplasm) | 2 H+ + Nitrite + 3 Ubiquinol-8 → 2 H2O + NH3 + 3 Ubiquinone-8 | cytosol | - | - | -